6-hydroxymethyl-dihydropterin diphosphate biosynthesis I in an organism or community that the file does not name
Subsystem of output_orthofinder_from_HS (PaulineGHG/aucomana), a genome-scale metabolic model of an organism or community that the file does not name. It holds 3 reactions and 3 genes.

1. GTP cyclohydrolase I (GTP-CYCLOHYDRO-I-RXN)
   GTP + H2O => H+ + formate + 7,8-dihydroneopterin 3'-triphosphate  (cytosol)
   Genes: SF2238

2. dihydroneopterin aldolase (H2NEOPTERINALDOL-RXN)
   D-erythro-7,8-dihydroneopterin => 6-(hydroxymethyl)-7,8-dihydropterin + glycolaldehyde  (cytosol)
   Genes: SF3099

3. 2-amino-4-hydroxy-6- hydroxymethyldihydropteridine pyrophosphokinase (H2PTERIDINEPYROPHOSPHOKIN-RXN)
   6-(hydroxymethyl)-7,8-dihydropterin + ATP => H+ + (7,8-dihydropterin-6-yl)methyl diphosphate + AMP  (cytosol)
   Genes: SF0134

Genes: SF2238, SF3099, SF0134